One subsystem of Block_7_Print_Model (tkn-tub/bioelectrodynamics), a genome-scale metabolic model of Homo sapiens: 22 reactions and 43 genes.
The model file names no subsystems; reactions are grouped by the subsystem or pathway that their identifiers have in BiGG, VMH, KEGG or MetaCyc, so a group may be only a fragment of its pathway.

1. N-Acetyl-D-Mannosamine Kinase, EC 2.7.1.60
   N-Acetyl-D-Mannosamine + ATP => N-Acetyl-D-Mannosamine 6-Phosphate + ADP + H+  (cytoplasm)
   Genes: GNE or NAGK

2. Glucosamine-6-Phosphate Deaminase, EC 3.5.99.6
   D-Glucosamine-6-Phosphate + H2O => D-Fructose 6-Phosphate + Ammonium  (cytoplasm)
   Genes: GNPDA2 or GNPDA1

3. Hexokinase (D-Mannose:ATP), EC 2.7.1.7
   ATP + D-Mannose => ADP + H+ + D-Mannose 6-Phosphate  (cytoplasm)
   Genes: HK1 or GCK or HK2 or HK3 or HKDC1

4. Mannose-6-Phosphate Isomerase, EC 5.3.1.8
   D-Mannose 6-Phosphate => D-Fructose 6-Phosphate  (cytoplasm)
   Genes: MPI

5. Hexokinase (D-Fructose:ATP), EC 2.7.1.1
   ATP + D-Fructose => ADP + D-Fructose 6-Phosphate + H+  (cytoplasm)
   Genes: GCK or HK1 or HK3 or HK2 or HKDC1

6. Phosphomannomutase, EC 5.4.2.8
   D-Mannose 1-Phosphate => D-Mannose 6-Phosphate  (cytoplasm)
   Genes: PMM1 or PGM2 or PMM2

7. UDPglucose 4-Epimerase, EC 5.1.3.2
   Uridine-5'-Diphosphate-Glucose => Uridine-5'-Diphosphate-D-Galactose  (cytoplasm)
   Genes: GALE

8. UDPglucose-Hexose-1-Phosphate Uridylyltransferase, EC 2.7.7.12
   (2R,3R,4S,5R,6R)-3,4,5-Trihydroxy-6-(Hydroxymethyl)Oxan-2-Yl Phosphate + Uridine-5'-Diphosphate-Glucose => D-Glucose 1-Phosphate + Uridine-5'-Diphosphate-D-Galactose  (cytoplasm)
   Genes: GALT

9. Phosphoglucomutase, EC 5.4.2.2
   D-Glucose 1-Phosphate => D-Glucose 6-Phosphate  (cytoplasm)
   Genes: PGM1 or PGM2

10. Hydroxypyruvate Reductase (NADPH), EC 1.1.1.79
   H+ + 3-Hydroxypyruvate + NADPH => D-Glycerate + NADP+  (cytoplasm)
   Genes: GRHPR

11. Alcohol Dehydrogenase (Methanol), EC 1.1.1.1
   Methanol + NAD+ => Formaldehyde + H+ + NADH  (cytoplasm)
   Genes: ADH1A or ADH7 or ADH6 or (ADH1B and ADH1A) or (ADH1B and ADH1C) or ADH5 or ADH4 or (ADH1C and ADH1A) or ADH1B or ADHFE1 or PTGR3 or ADH1C

12. Deoxyribokinase, EC 2.7.1.15
   ATP + 2-Deoxy-D-Ribose => 2-Deoxy-D-Ribose 5-Phosphate + ADP + H+  (cytoplasm)
   Genes: RBKS

13. Deoxyribose-Phosphate Aldolase, EC 4.1.2.4
   2-Deoxy-D-Ribose 5-Phosphate => Acetaldehyde + Glyceraldehyde 3-Phosphate  (cytoplasm)
   Genes: DERA

14. Aldehyde Dehydrogenase (Acetaldehyde, NAD), EC 1.2.1.3
   Acetaldehyde + H2O + NAD+ => Acetate + 2 H+ + NADH  (cytoplasm)
   Genes: ALDH3A1 or ALDH7A1 or ALDH1A2 or ALDH3A2 or ALDH3B2 or ALDH3B1 or ALDH1A1 or ALDH9A1 or ALDH1A3 or ALDH1B1

15. Aldehyde Dehydrogenase (Acetaldehyde, NADP), EC 1.2.1.4
   Acetaldehyde + H2O + NADP+ => Acetate + 2 H+ + NADPH  (cytoplasm)
   Genes: ALDH9A1 or ALDH3B1 or ALDH3A1 or ALDH1A2 or ALDH3B2 or ALDH3A2 or ALDH1B1

16. Phosphopentomutase, EC 5.4.2.7
   Alpha-D-Ribose 1-Phosphate => Alpha-D-Ribose 5-Phosphate  (cytoplasm)
   Genes: PGM1 or PGM2

17. Ribokinase, EC 2.7.1.15
   ATP + D-Ribose => ADP + H+ + Alpha-D-Ribose 5-Phosphate  (cytoplasm)
   Genes: RBKS

18. Phenylacetate Coenzyme A Ligase, EC 6.2.1.30
   ATP + CoA + Phenylacetate => AMP + Phenylacetyl Coenzyme A + Diphosphate  (cytoplasm)

19. 2-Methylcitrate Synthase, EC 2.3.3.5
   H2O + Oxaloacetate + Propanoyl Coenzyme A => 2-Methylcitrate + CoA + H+  (cytoplasm)

20. Lactaldehyde Dehydrogenase, EC 1.2.1.21
   H2O + (S)-Lactaldehyde + NAD+ => 2 H+ + (S)-Lactate + NADH  (cytoplasm)
   Genes: ALDH3A1 or ALDH9A1 or ALDH1A2 or ALDH3A2 or ALDH3B2 or ALDH3B1 or ALDH1A1 or ALDH7A1 or ALDH1A3

21. Propane-1, 2-Diol:NADP+ 1-Oxidoreductase, EC 1.1.1.21
   H+ + (R)-Lactaldehyde + NADPH => (R)-Propane-1,2-Diol + NADP+  (cytoplasm)
   Genes: AKR7A2 or AKR1B1 or AKR1A1

22. Alpha, Alpha-Trehalase, EC 3.2.1.28
   H2O + Trehalose => 2 D-Glucose  (cytoplasm)
   Genes: PGGHG or TREH

Subsystem: Alternate Carbon Metabolism